Nucleotide sugar metabolism in Streptococcus agalactiae GB00013
Subsystem of AGORA2 Streptococcus agalactiae GB00013, a genome-scale metabolic model of Streptococcus agalactiae GB00013, version 2.01. It holds 4 reactions and 9 genes.

1. CDP-3,6-dideoxy-D-glucose 2-epimerase
   CDP-3,6-dideoxy-D-glucose <=> CDP-3,6-dideoxy-D-mannose  (cytosol)
   Genes: SAG0303_RS116625 or WP_000717639.1

2. Glucose-1-Phosphate Thymidylyltransferase, EC 2.7.7.24
   dTTP + D-Glucose 1-phosphate + proton => dTDP-glucose(2-) + Diphosphate  (cytosol)
   Genes: SAG0303_RS0110630 or rfbA

3. DTDPglucose 4, 6-Dehydratase, EC 4.2.1.46
   dTDP-glucose(2-) => dTDP-4-dehydro-6-deoxy-alpha-D-glucose(2-) + Water  (cytosol)
   Genes: WP_000134275.1 or SAG0303_RS113025 or SAG0303_RS113780

4. ATP:D-ribose-5-phosphate 1-phosphotransferase
   ATP + alpha-D-Ribose 5-phosphate <=> ADP + proton + D-Ribose 1,5-bisphosphate  (cytosol)
   Genes: SAG0303_RS117050 or WP_000068112.1

Genes: SAG0303_RS116625, WP_000717639.1, SAG0303_RS0110630, rfbA, SAG0303_RS117050, WP_000068112.1, WP_000134275.1, SAG0303_RS113025, SAG0303_RS113780